Cardiolipin Biosynthesis CL(i-12:0/i-12:0/i-13:0/i-17:0) (SMP0051199, PW052107)

Organism: Homo sapiens
Category: Metabolite Pathway / Disease

Summary:
Cardiolipin (CL) is an important component of the inner mitochondrial membrane where it constitutes about 20% of the total lipid composition. It is essential for the optimal function of numerous enzymes that are involved in mitochondrial energy metabolism. (Wikipedia) Cardiolipin biosynthesis occurs mainly in the mitochondria, but there also exists an alternative synthesis route for CDP-diacylglycerol that takes place in the endoplasmic reticulum. This second route may supplement this pathway. All membrane-localized enzymes are coloured dark green in the image. First, dihydroxyacetone phosphate (or glycerone phosphate) from glycolysis is used by the cytosolic enzyme glycerol-3-phosphate dehydrogenase [NAD(+)] to synthesize sn-glycerol 3-phosphate. Second, the mitochondrial outer membrane enzyme glycerol-3-phosphate acyltransferase esterifies an acyl-group to the sn-1 position of sn-glycerol 3-phosphate to form 1-acyl-sn-glycerol 3-phosphate (lysophosphatidic acid or LPA). Third, the enzyme 1-acyl-sn-glycerol-3-phosphate acyltransferase converts LPA into phosphatidic acid (PA or 1,2-diacyl-sn-glycerol 3-phosphate) by esterifying an acyl-group to the sn-2 position of the glycerol backbone. PA is then transferred to the inner mitochondrial membrane to continue cardiolipin synthesis. Fourth, magnesium-dependent phosphatidate cytidylyltransferase catalyzes the conversion of PA into CDP-diacylglycerol. Fifth, CDP-diacylglycerol--glycerol-3-phosphate 3-phosphatidyltransferase synthesizes phosphatidylglycerophosphate (PGP). Sixth, phosphatidylglycerophosphatase and protein-tyrosine phosphatase dephosphorylates PGP to form phosphatidylglycerol (PG). Last, cardiolipin synthase catalyzes the synthesis of cardiolipin by transferring a phosphatidyl group from a second CDP-diacylglycerol to PG. It requires a divalent metal cation cofactor. Newly synthesized cardiolipins undergo remodeling, a process carried out by the enzyme tafazzin. A mutated tafazzin gene disrupts this post-synthetic remodeling and causes Barth syndrome (BTHS), an X-linked human disease (PMID: 16973164). BTHS patients seem to lack acyl specificity and consequently, many potential cardiolipin species can exist (PMID: 16226238).

Proteins:
Phosphatidate cytidylyltransferase 2 (CDS2, O95674); Cardiolipin synthase (CRLS1, Q9UJA2); CDP-diacylglycerol--glycerol-3-phosphate 3-phosphatidyltransferase, mitochondrial (PGS1, Q32NB8); Glycerol-3-phosphate acyltransferase 1, mitochondrial (GPAM, Q9HCL2); Glycerol-3-phosphate dehydrogenase [NAD(+)], cytoplasmic (GPD1, P21695); Phosphatidylglycerophosphatase and protein-tyrosine phosphatase 1 (PTPMT1, Q8WUK0); 1-acyl-sn-glycerol-3-phosphate acyltransferase epsilon (AGPAT5, Q9NUQ2)

Metabolites:
CDP-DG(i-12:0/i-12:0); CDP-DG(i-13:0/i-17:0); CL(i-12:0/i-12:0/i-13:0/i-17:0); Coenzyme A; Cytidine monophosphate; Cytidine triphosphate; Dihydroxyacetone phosphate; Glycerol 3-phosphate; Hydrogen Ion; Isododecanoyl-CoA; LPA(i-12:0/0:0); NAD; NADH; PA(i-12:0/i-12:0); PG(i-12:0/i-12:0); PGP(i-12:0/i-12:0); Phosphate; Pyrophosphate; Water

Steps:
1. NADH + Dihydroxyacetone phosphate + Hydrogen Ion => NAD + Glycerol 3-phosphate; catalysed by Glycerol-3-phosphate dehydrogenase [NAD(+)], cytoplasmic (GPD1)
2. Isododecanoyl-CoA + Glycerol 3-phosphate => Coenzyme A + LPA(i-12:0/0:0); catalysed by Glycerol-3-phosphate acyltransferase 1, mitochondrial (GPAM)
3. LPA(i-12:0/0:0) + Isododecanoyl-CoA => Coenzyme A + PA(i-12:0/i-12:0); catalysed by 1-acyl-sn-glycerol-3-phosphate acyltransferase epsilon (AGPAT5)
4. PA(i-12:0/i-12:0) + Cytidine triphosphate => Pyrophosphate + CDP-DG(i-12:0/i-12:0); catalysed by Phosphatidate cytidylyltransferase 2 (CDS2); EC 2.7.7.41
5. CDP-DG(i-12:0/i-12:0) + Glycerol 3-phosphate => Cytidine monophosphate + PGP(i-12:0/i-12:0); catalysed by CDP-diacylglycerol--glycerol-3-phosphate 3-phosphatidyltransferase, mitochondrial (PGS1); EC 2.7.8.5
6. Water + PGP(i-12:0/i-12:0) => PG(i-12:0/i-12:0) + Phosphate; catalysed by Phosphatidylglycerophosphatase and protein-tyrosine phosphatase 1 (PTPMT1)
7. PG(i-12:0/i-12:0) + CDP-DG(i-13:0/i-17:0) => Cytidine monophosphate + CL(i-12:0/i-12:0/i-13:0/i-17:0); catalysed by Cardiolipin synthase (CRLS1)

Linked pathways:
Glycolysis via Dihydroxyacetone phosphate

References:
PMID 16678169, PMID 21173190, PMID 22409430, PMID 18238778, PMID 16460752, PMID 24549054, PMID 7772607, PMID 14702039, PMID 17974005